Lactobacillus brevis strain DPC 6108 (Tjmoutinho/Lactobacillus): Nicotinate and nicotinamide metabolism
Organism: Levilactobacillus brevis
12 reactions and 9 genes.
The model file names no subsystems; reactions are grouped by the subsystem or pathway that their identifiers have in BiGG, VMH, KEGG or MetaCyc, so a group may be only a fragment of its pathway.

- ATP + NAD <-> NADP + ADP + H+ in the cytosol. ATP:NAD+ 2'-phosphotransferase (EC 2.7.1.23), encoded by 1580__SBML_DOTWSBML_DOT__peg_._2498.
- H2O + Nicotinate ribonucleotide -> Phosphate + Nicotinate D-ribonucleoside in the cytosol. Nicotinate D-ribonucleotide phosphohydrolase (EC 3.1.3.5), encoded by 1580__SBML_DOTWSBML_DOT__peg_._1026.
- Phosphate + Nicotinate D-ribonucleoside <-> H+ + Niacin + Ribose 1-phosphate in the cytosol. Nicotinate D-ribonucleoside:orthophosphate ribosyltransferase (EC 2.4.2.1), encoded by 1580__SBML_DOTWSBML_DOT__peg_._154.
- PPi + Nicotinate ribonucleotide <-> PRPP + Niacin in the cytosol. Nicotinate D-ribonucleotide:diphosphate phosphoribosyltransferase (EC 2.4.2.11), encoded by 1580__SBML_DOTWSBML_DOT__peg_._1565.
- H+ + PRPP + Quinolinate -> CO2 + PPi + Nicotinate ribonucleotide in the cytosol. Nicotinate-nucleotide:pyrophosphate phosphoribosyltransferase (carboxylating) (EC 2.4.2.19), encoded by 1580__SBML_DOTWSBML_DOT__peg_._191.
- ATP + Nicotinate ribonucleotide <-> PPi + Deamido-NAD in the cytosol. ATP:nicotinamide-nucleotide adenylyltransferase (EC 2.7.7.1, 2.7.7.18), encoded by 1580__SBML_DOTWSBML_DOT__peg_._2016 or 1580__SBML_DOTWSBML_DOT__peg_._2016.
- ATP + NH3 + Deamido-NAD -> NAD + PPi + AMP + 2 H+ in the cytosol. deamido-NAD+:ammonia ligase (AMP-forming) (EC 6.3.1.5, 6.3.5.1), encoded by 1580__SBML_DOTWSBML_DOT__peg_._1566.
- Phosphate + N-Ribosylnicotinamide <-> H+ + Nicotinamide + Ribose 1-phosphate in the cytosol. N-Ribosylnicotinamide:orthophosphate ribosyltransferase (EC 2.4.2.1), encoded by 1580__SBML_DOTWSBML_DOT__peg_._154.
- H2O + Nicotinamide -> NH3 + Niacin in the cytosol. Nicotinamide amidohydrolase (EC 3.5.1.19, 3.5.1.4), encoded by 1580__SBML_DOTWSBML_DOT__peg_._1251.
- H2O + Nicotinamide ribonucleotide -> Phosphate + N-Ribosylnicotinamide in the cytosol. Nicotinamide ribonucleotide phosphohydrolase (EC 3.1.3.5), encoded by 1580__SBML_DOTWSBML_DOT__peg_._1026.
- ATP + N-Ribosylnicotinamide <-> ADP + H+ + Nicotinamide ribonucleotide in the cytosol. ATP:N-ribosylnicotinamide 5'-phosphotransferase (EC 2.7.1.22), encoded by 1580__SBML_DOTWSBML_DOT__peg_._2641.
- ATP + Nicotinamide ribonucleotide <-> NAD + PPi in the cytosol. ATP:nicotinamide-nucleotide adenylyltransferase (EC 2.7.7.1, 2.7.7.18), encoded by 1580__SBML_DOTWSBML_DOT__peg_._2016.

Genes: 1580__SBML_DOTWSBML_DOT__peg_._1026, 1580__SBML_DOTWSBML_DOT__peg_._191, 1580__SBML_DOTWSBML_DOT__peg_._1251, 1580__SBML_DOTWSBML_DOT__peg_._2016, 1580__SBML_DOTWSBML_DOT__peg_._154, 1580__SBML_DOTWSBML_DOT__peg_._1565, 1580__SBML_DOTWSBML_DOT__peg_._2641, 1580__SBML_DOTWSBML_DOT__peg_._2498, 1580__SBML_DOTWSBML_DOT__peg_._1566